Cardiolipin Biosynthesis CL(i-12:0/i-15:0/a-15:0/i-14:0)[rac] (PW597569)

Organism: Bos taurus
Category: Metabolic
Propagated by homology from PW412516

Reactions among these elements:
1. Dihydroxyacetone phosphate + NADH => Glycerol 3-phosphate + NAD; catalysed by Glycerol-3-phosphate dehydrogenase [NAD(+)], cytoplasmic (GPD1)
2. Isododecanoyl-CoA + Glycerol 3-phosphate => Coenzyme A + LysoPA(i-12:0/0:0); catalysed by Glycerol-3-phosphate acyltransferase
3. LysoPA(i-12:0/0:0) + Isopentadecanoyl-CoA => PA(i-12:0/i-15:0) + Coenzyme A; catalysed by 1-Acyl-sn-glycerol-3-phosphate acyltransferase epsilon
4. Cytidine triphosphate + PA(i-12:0/i-15:0) => Pyrophosphate + CDP-DG(i-12:0/i-15:0); catalysed by Phosphatidate cytidylyltransferase 2
5. CDP-DG(i-12:0/i-15:0) + Glycerol 3-phosphate => PGP(i-12:0/i-15:0) + Cytidine monophosphate; catalysed by CDP-diacylglycerol--glycerol-3-phosphate 3-phosphatidyltransferase, mitochondrial

Proteins:
Glycerol-3-phosphate dehydrogenase [NAD(+)], cytoplasmic (GPD1, Q5EA88); Glycerol-3-phosphate dehydrogenase [NAD(+)], cytoplasmic (GPD1, Q2HJE6); Phosphatidate cytidylyltransferase 2 (CDS2, A0JNC1); CDP-diacylglycerol--glycerol-3-phosphate 3-phosphatidyltransferase, mitochondrial (PGS1, Q2KJ28); Glycerol-3-phosphate acyltransferase; 1-Acyl-sn-glycerol-3-phosphate acyltransferase epsilon; Phosphatidylglycerophosphatase and protein-tyrosine phosphatase 1; Cardiolipin synthase

Genes in the diagram:
GPAM, AGPAT4, PTPMT1, CRLS1

Metabolites:
CDP-DG(a-15:0/i-14:0); CDP-DG(i-12:0/i-15:0); Coenzyme A; Cytidine monophosphate; Cytidine triphosphate; Dihydroxyacetone phosphate; Glycerol 3-phosphate; Hydrogen Ion; Isododecanoyl-CoA; Isopentadecanoyl-CoA; LysoPA(i-12:0/0:0); NAD; NADH; PA(i-12:0/i-15:0); PG(16:0/16:0); PGP(i-12:0/i-15:0); Phosphate; Pyrophosphate; Water

Description:
Cardiolipin (CL) is an important component of the inner mitochondrial membrane where it constitutes about 20% of the total lipid composition. It is essential for the optimal function of numerous enzymes that are involved in mitochondrial energy metabolism (Wikipedia). Cardiolipin biosynthesis occurs mainly in the mitochondria, but there also exists an alternative synthesis route for CDP-diacylglycerol that takes place in the endoplasmic reticulum. This second route may supplement this pathway. All membrane-localized enzymes are coloured dark green in the image. First, dihydroxyacetone phosphate (or glycerone phosphate) from glycolysis is used by the cytosolic enzyme glycerol-3-phosphate dehydrogenase [NAD(+)] to synthesize sn-glycerol 3-phosphate. Second, the mitochondrial outer membrane enzyme glycerol-3-phosphate acyltransferase esterifies an acyl-group to the sn-1 position of sn-glycerol 3-phosphate to form 1-acyl-sn-glycerol 3-phosphate (lysophosphatidic acid or LPA). Third, the enzyme 1-acyl-sn-glycerol-3-phosphate acyltransferase converts LPA into phosphatidic acid (PA or 1,2-diacyl-sn-glycerol 3-phosphate) by esterifying an acyl-group to the sn-2 position of the glycerol backbone. PA is then transferred to the inner mitochondrial membrane to continue cardiolipin synthesis. Fourth, magnesium-dependent phosphatidate cytidylyltransferase catalyzes the conversion of PA into CDP-diacylglycerol. Fifth, CDP-diacylglycerol--glycerol-3-phosphate 3-phosphatidyltransferase synthesizes phosphatidylglycerophosphate (PGP). Sixth, phosphatidylglycerophosphatase and protein-tyrosine phosphatase dephosphorylates PGP to form phosphatidylglycerol (PG). Last, cardiolipin synthase catalyzes the synthesis of cardiolipin by transferring a phosphatidyl group from a second CDP-diacylglycerol to PG. It requires a divalent metal cation cofactor.